2702.523 (emmamglass/bacterialvaginosis_interactions), a genome-scale metabolic model of Gardnerella vaginalis: subsystems with one or two reactions
The model file names no subsystems; reactions are grouped by the subsystem or pathway that their identifiers have in BiGG, VMH, KEGG or MetaCyc, so a group may be only a fragment of its pathway.
Gene identifiers with a prefix, such as ccv:CCV52592_0433, appear to be sequence matches in KEGG and can belong to other species.

Citrate cycle (TCA cycle)
1. Fumarate Hydratase (rxn33856_c), EC 4.2.1.2
   L-Malate <-> Fumarate + H2O  (cytosol)
   Genes: ccv:CCV52592_0433
2. Complex_II (rxn30643_c), EC 1.3.5.1
   Succinate + Q <-> QH2 + Fumarate  (cytosol)
   Genes: gvg:HMPREF0421_20564 or gvh:HMPREF9231_0611

base-degraded thiamine salvage
1. 4-amino-5-aminomethyl-2-methylpyrimidine aminohydrolase (rxn16839_c), EC 3.5.99.2
   NH3 + Toxopyrimidine -> (4-amino-2-methylpyrimidin-5-yl)methanaminium + H2O + H+  (cytosol)
   Genes: gvh:HMPREF9231_0569

lactose degradation II
1. 3-Ketolactose Hydrolase (rxn38162_c), EC 3.2.1.23
   3-Ketolactose + H2O <-> beta-D-Glucose + 3-Keto-beta-D-galactose  (cytosol)
   Genes: lrs:PX52LOC_03356 or gvh:HMPREF9231_1385 or tit:Thit_0052 or alus:STSP2_02529

Aminoacyl-tRNA biosynthesis
1. Glu-Trna(Gln):L-Glutamine Amido-Ligase(Adp-Forming) (rxn10534_c), EC 6.3.5.7
   L-Glutamine + Glu-tRNA(Gln) + H2O + ATP <-> Phosphate + L-Glutamate + Gln-tRNA(Gln) + ADP + H+  (cytosol)
   Genes: gvh:HMPREF9231_1346 or gvg:HMPREF0421_20065 or nac:AQV86_03005 or gvh:HMPREF9231_1345
2. Asp-tRNA(Asn):L-glutamine amido-ligase (ADP-forming) (rxn11595_c), EC 6.3.5.6
   Asn-tRNA(Asn) + ADP + Phosphate + L-Glutamate + 2 H+ <-> Asp-tRNA(Asn) + H2O + ATP + L-Glutamine  (cytosol)
   Genes: gvh:HMPREF9231_1346 or gvg:HMPREF0421_20065 or nac:AQV86_03005 or gvh:HMPREF9231_1345

Chloroalkane and chloroalkene degradation
1. cis-3-Chloro-2-propene-1-ol:NAD+ oxidoreductase (rxn14089_c), EC 1.1.1.1
   cis-3-Chloro-2-propene-1-ol + NAD <-> cis-3-Chloroallyl aldehyde + NADH + H+  (cytosol)
   Genes: gvg:HMPREF0421_20841 or gvg:HMPREF0421_21285
2. Reduced Ferredoxin:Acetylene Oxidoreductase (Atp-Hydrolysing) (rxn06926_c), EC 1.18.6.1
   Ethyne + H2O + ATP + H+ + Reducedferredoxin <-> Ethylene + ADP + Phosphate + Oxidizedferredoxin  (cytosol)
   Genes: cyp:PCC8801_1785

Naphthalene degradation
1. Alcohol:Nad+ Oxidoreductase (rxn31891_c), EC 1.1.1.1
   (2-Naphthyl)methanol + NAD <-> 2-Naphthaldehyde + NADH + H+  (cytosol)
   Genes: gvg:HMPREF0421_20841 or gvg:HMPREF0421_21285
2. 1-Hydroxymethylnaphthalene:Nad+ Oxidoreductase (rxn04726_c), EC 1.1.1.1
   1-Naphthalenemethanol + NAD <-> 1-Naphthaldehyde + NADH + H+  (cytosol)
   Genes: gvg:HMPREF0421_20841 or gvg:HMPREF0421_21285

Fatty Acid Degradation
1. primary_alcohol:NAD+ oxidoreductase (rxn05871_c), EC 1.1.1.1, 1.1.1.71
   1-Alcohol + NAD <-> RCHO + NADH + H+  (cytosol)
   Genes: gvg:HMPREF0421_20841 or gvg:HMPREF0421_21285
2. Acetyl-Coa C-Acyltransferase, Putative / 3-Ketoacyl-Coa Thiolase, Putative (rxn31210_c), EC 2.3.1.9
   2 Acetyl-CoA <-> CoA + Acetoacetyl-CoA  (cytosol)
   Genes: gvg:HMPREF0421_21107

Retinol metabolism
1. Retinol Dehydrogenase (rxn32074_c), EC 1.1.1.1, 1.1.1.105
   Retinol + NAD <-> Retinal + NADH + H+  (cytosol)
   Genes: gvg:HMPREF0421_20841

molybdenum cofactor biosynthesis
1. Adenylyl-Molybdopterin:Molybdate Molybdate Transferase (Amp-Forming) (rxn16583_c), EC 2.10.1.1
   Molybdate + 5'-O-{[({[(5aR,8R,9aR)-2-amino-4-oxo-6-sulfanyl-7-sulfido-3,5,5a,8,9a,10-hexahydro-4H-pyrano[3,2-g]pteridin-8-yl]methoxy}phosphinato)oxy]phosphinato}adenosine + H+ <-> Mo-molybdopterin + H2O + AMP  (cytosol)
   Genes: lxl:KDY119_02433 or iva:Isova_2221 or aai:AARI_04680

Biotin metabolism
1. Biotin:CoA ligase (AMP-forming) (rxn00792_c), EC 6.2.1.11, 6.3.4.10, 6.3.4.11
   BIOT + ATP -> Biotinyl-5-AMP + PPi  (cytosol)
   Genes: dga:DEGR_01000 or gvh:HMPREF9231_1192
2. Biotinyl-5'-AMP:apo-[carboxylase] ligase (AMP-forming) (rxn06864_c), EC 6.3.4.10, 6.3.4.11, 6.3.4.15
   Apo-[carboxylase] + Biotinyl-5-AMP <-> Holo-[carboxylase] + AMP + 2 H+  (cytosol)
   Genes: dga:DEGR_01000 or gvh:HMPREF9231_1192

Butirosin and neomycin biosynthesis
1. FMN reductase (rxn13939_c), EC 1.5.1.-, 1.5.1.29, 1.5.1.38
   FMN + NADPH + H+ <-> FMNH2 + NADP  (cytosol)
   Genes: gvg:HMPREF0421_20229

Glycosphingolipid biosynthesis - ganglio series
1. N-Acetyl-D-galactosaminyl-(N-acetylneuraminyl)-D-galactosyl-D- glucosylceramide N-acetylhexosaminohydrolase (rxn15478_c), EC 3.2.1.52
   GM2 + H2O <-> N-Acetyl-beta-D-galactosamine + GM3  (cytosol)
   Genes: acel:acsn021_26320 or vig:BKP57_05100 or air:NCTC12972_01135 or gdj:Gdia_1396

Synthesis and degradation of ketone bodies
1. Hydroxymethylglutaryl Coa Synthase, Mitochondrial (rxn30395_c), EC 2.3.3.10, 4.1.3.5
   Acetyl-CoA + Acetoacetyl-CoA + H2O -> CoA + HMG-CoA + H+  (cytosol)
   Genes: gvg:HMPREF0421_21109

Histidine metabolism
1. 5-Amino-2-oxopentanoate:2-oxoglutarate aminotransferase (rxn38148_c), EC 2.6.1.9
   imidazole acetol-phosphate + L-Glutamate <-> L-histidinol-phosphate + 2-Oxoglutarate  (cytosol)
   Genes: gvh:HMPREF9231_0222

Steroid hormone biosynthesis
1. Estrone 3-sulfate sulfohydrolase (rxn02798_c), EC 3.1.6.1, 3.1.6.2
   Estrone 3-sulfate + H2O -> Estrone + Sulfate + H+  (cytosol)
   Genes: vir:X953_15095

S-methyl-5'-thioadenosine degradation III
1. S-Methyl-5'-Thioadenosine Amidohydrolase (rxn16503_c), EC 3.5.4.31
   H2O + H+ + 5-Methylthioadenosine <-> 5'-Deoxy-5'-methylthioinosine + NH3  (cytosol)
   Genes: ddl:Desdi_2652

phenazine-1-carboxylate biosynthesis
1. (2S)-2-Amino-4-Deoxychorismate:L-Glutamate Aminotransferase (rxn13801_c), EC 2.6.1.86
   Chorismate + L-Glutamine <-> 2-amino-2-deoxyisochorismic acid + L-Glutamate  (cytosol)
   Genes: mste:MSTE_00260

Glutathione metabolism
1. Cytosol Aminopeptidase (rxn31689_c), EC 3.4.11.1, 3.4.11.2, 3.4.11.23
   R-S-Cysteinylglycine + H2O <-> Glycine + R-S-Alanine  (cytosol)
   Genes: gvh:HMPREF9231_0348
2. L-cysteinylglycine dipeptidase (rxn32991_c), EC 3.4.11.1, 3.4.11.2, 3.4.11.23
   Cys-Gly + H2O <-> L-Cysteine + Glycine  (cytosol)
   Genes: gvh:HMPREF9231_0348

Fatty acid elongation
1. Palmitoyl-Coa Deacylase (rxn20503_c), EC 3.1.2.2, 3.1.2.22
   Palmitoyl-CoA + H2O -> Palmitate + CoA + H+  (cytosol)
   Genes: sper:EW093_07135
2. Acetyl-Coa C-Acyltransferase, Putative / 3-Ketoacyl-Coa Thiolase, Putative (rxn19980_c), EC 2.3.1.16, 2.3.1.9
   Acetyl-CoA + Butyryl-CoA <-> 3-Oxohexanoyl-CoA + CoA  (cytosol)
   Genes: gvg:HMPREF0421_21107

Cyanoamino acid metabolism
1. (R)-Prunasin beta-D-glucohydrolase (rxn15343_c), EC 3.2.1.118
   H2O + (R)-Prunasin <-> Mandelonitrile + ALPHA-D-GLUCOSE  (cytosol)
   Genes: noa:BKM31_32915 or now:GBF35_11770
2. amygdalin beta-glucosidase (rxn15387_c), EC 3.2.1.117
   (R)-Prunasin + ALPHA-D-GLUCOSE <-> (R)-Amygdalin + H2O  (cytosol)
   Genes: noa:BKM31_32915 or now:GBF35_11770

Phenylpropanoid biosynthesis
1. Beta-D-Glucosyl-2-Coumarinate Glucohydrolase (rxn33569_c), EC 3.2.1.21
   beta-D-Glucosyl-2-coumarinate + H2O <-> 2-Coumarinate + beta-D-Glucose  (cytosol)
   Genes: noa:BKM31_32915 or now:GBF35_11770

Styrene degradation
1. Acrylamidase (rxn38278_c), EC 3.5.1.4
   Acrylamide + H2O -> Acrylate + NH3  (cytosol)
   Genes: lagg:B0E33_10030 or vei:Veis_0353

Tryptophan metabolism
1. Indole Acetamide Hydrolase (rxn38702_c), EC 3.5.1.4
   Indole-3-acetamide + H2O -> Indoleacetate + NH3  (cytosol)
   Genes: lagg:B0E33_10030 or vei:Veis_0353
2. Acetyl-CoA:aralkylamine N-acetyltransferase (rxn02084_c), EC 2.3.1.87
   Serotonin + Acetyl-CoA -> N-Acetylserotonin + CoA + H+  (cytosol)
   Genes: sff:FOB90_08355

D-Alanine metabolism
1. ALAR (rxn38030_c), EC 5.1.1.1
   L-Alanine <-> D-Alanine  (cytosol)
   Genes: gvg:HMPREF0421_20911 or rrs:RoseRS_2559 or coa:DR71_1499
2. ALAALAr (rxn38070_c), EC 6.3.2.4
   ATP + 2 D-Alanine -> ADP + Phosphate + H+ + Ala-Ala  (cytosol)
   Genes: gvh:HMPREF9231_1243

Butanoate metabolism
1. butanal dehydrogenase (rxn34627_c), EC 1.2.1.10, 1.2.1.57, 1.2.1.87
   Butanal + NAD + CoA <-> Butyryl-CoA + NADH + H+  (cytosol)
   Genes: gvg:HMPREF0421_21285
2. 4-Hydroxybutanoate:NAD+ oxidoreductase (rxn38972_c), EC 1.1.1.61, 1.2.1.16
   4-Oxobutanoate + NADH + H+ <-> 4-Hydroxybutanoate + NAD  (cytosol)
   Genes: gvg:HMPREF0421_21009

cyanate degradation
1. Carbonic acid hydro-lyase (rxn37640_c), EC 4.2.1.1
   H+ + H2CO3 <-> H2O + CO2  (cytosol)
   Genes: cyp:PCC8801_0975 or gvg:HMPREF0421_20156

superpathway of seleno-compound metabolism
1. O3-Acetyl-L-serine acetate-lyase (adding hydrogen sulfide) (rxn35480_c), EC 2.5.1.47
   O-Acetyl-L-serine + Selenide <-> Selenocysteine + Acetate  (cytosol)
   Genes: pfla:Pflav_073950 or gvg:HMPREF0421_21031

Sulfur metabolism
1. alkanesulfonate, reduced-FMN:oxygen oxidoreductase (rxn07204_c), EC 1.14.14.5
   Alkanesulfonate + O2 + FMNH2 <-> H2O + FMN + Sulfite + RCHO  (cytosol)
   Genes: pam:PANA_1376

Biosynthesis of ansamycins
1. 1-deoxy-1-imino-D-erythrose 4-phosphate synthase (rxn38499_c), EC 2.2.1.1
   Aminofructose 6-phosphate + ribose-5-phosphate <-> Iminoerythrose 4-phosphate + Sedoheptulose7-phosphate  (cytosol)
   Genes: apv:Apar_0129 or gva:HMPREF0424_0902

Limonene and pinene degradation
1. 4-isopropenyl-7-methyloxepan-2-one lactonohydrolase (rxn14136_c), EC 3.1.1.83
   (4S,7R)-4-Isopropenyl-7-methyl-2-oxo-oxepanone + H2O -> (3S)-6-Hydroxy-3-isopropenyl-heptanoate + H+  (cytosol)
   Genes: lmoi:VV02_08280

Caprolactam degradation
1. epsilon-Caprolactone lactonohydrolase (rxn02663_c), EC 3.1.1.-, 3.1.1.17
   2-Oxepanone + H2O -> 6-Hydroxyhexanoate + H+  (cytosol)
   Genes: lmoi:VV02_08280

Chlorocyclohexane and chlorobenzene degradation
1. Chloroacetic acid halidohydrolase (rxn03599_c), EC 3.8.1.2, 3.8.1.3
   Chloroacetic acid + H2O <-> Glycolate + H+ + Cl-  (cytosol)
   Genes: gvg:HMPREF0421_20683

Ascorbate and aldarate metabolism
1. rxn07486 (rxn07486_c), EC 2.7.1.69
   L-Ascorbate + Protein N-pros-phosphohistidine <-> L-Ascorbate 6-phosphate + Protein histidine  (cytosol)
   Genes: gvg:HMPREF0421_20893

Inositol phosphate metabolism
1. 1D-myo-Inositol 1-phosphate phosphohydrolase (rxn30897_c), EC 3.1.3.25
   Inositol 1-phosphate + H2O -> L-Inositol + Phosphate  (cytosol)
   Genes: gvg:HMPREF0421_20796
2. 1D-myo-Inositol 4-phosphate phosphohydrolase (rxn28169_c), EC 3.1.3.25
   Inositol 4-phosphate + H2O -> Phosphate + L-Inositol  (cytosol)
   Genes: gvg:HMPREF0421_20796

ribose phosphorylation
1. D-Ribose Pyranase (rxn11775_c), EC 5.-.-.-, 5.4.99.-, 5.4.99.62
   Ribose <-> beta-D-Ribofuranose  (cytosol)
   Genes: gvg:HMPREF0421_20201

glycerol degradation V
1. Phosphoenolpyruvate:glycerone phosphotransferase (rxn00745_c), EC 2.7.1.121
   Glycerone + Phosphoenolpyruvate -> Pyruvate + Glycerone-phosphate  (cytosol)
   Genes: oan:Oant_4071

enterobacterial common antigen biosynthesis
1. Udp-N-Acetyl-D-Glucosamine:Undecaprenyl-Phosphate N-Acetyl-D-Glucosamine Phosphotransferase (rxn08040_c), EC 2.7.8.33
   UDP-N-acetylglucosamine + Undecaprenylphosphate <-> Undecaprenyl diphospho N-acetyl-glucosamine + UMP  (cytosol)
   Genes: gvg:HMPREF0421_20944

pyoverdine I biosynthesis
1. RXN-11126 (rxn21417_c)
   2 N5-formyl-N5-hydroxy-L-ornithine + L-Lysine + L-2,4-Diaminobutyrate + L-Glutamate + L-Arginine + 2 L-Serine + L-Tyrosine + 2 L-Threonine <-> ferribactin + 12 H2O  (cytosol)
2. rxn42091_c
   11 ATP + L-Glutamate + L-Lysine + L-Arginine + 2 L-Serine + L-Tyrosine + 2 L-Threonine + L-2,4-Diaminobutyrate + 2 N5-formyl-N5-hydroxy-L-ornithine <-> H2O + 11 PPi + 11 AMP + 22 H+ + ferribactin  (cytosol)

hypotaurine degradation
1. rxn42436_c, EC 2.6.1.77
   Pyruvate + Hypotaurine <-> 2-sulfinoacetaldehyde + L-Alanine  (cytosol)
2. rxn44232_c
   H2O + 2-sulfinoacetaldehyde <-> Acetaldehyde + Sulfite  (cytosol)

assimilatory sulfate reduction II
1. SULFITE-REDUCTASE-FERREDOXIN-RXN (rxn27266_c), EC 1.8.7.1
   3 H2O + H2S + 6 Oxidized-ferredoxins <-> 6 H+ + Sulfite + 6 Reduced-ferredoxins  (cytosol)

fructoselysine and psicoselysine degradation
1. rxn11510 (rxn11510_c), EC 2.7.1.-, 2.7.1.218
   fructoselysine + ATP <-> Fructoselysine 6-phosphate + ADP + H+  (cytosol)

L-proline biosynthesis II (from arginine)
1. L-Citrulline N5-carbamoyldihydrolase (rxn00465_c), EC 3.5.1.20
   H2O + 2 H+ + Citrulline <-> CO2 + NH3 + Ornithine  (cytosol)

Carotenoid biosynthesis
1. 4,4'-Diapophytoene:Fad Oxidoreductase (rxn07468_c), EC 1.3.8.2
   Dehydrosqualene -> 4,4'-Diaponeurosporene + 6 H+  (cytosol)
2. 4,4'-Diapophytoene:Fad Oxidoreductase (rxn39847_c), EC 1.3.8.o
   3 FADH2 + 4,4'-Diaponeurosporene -> 3 FAD + Dehydrosqualene  (cytosol)

poly(ribitol phosphate) wall teichoic acid biosynthesis I (B. subtilis)
1. Udp-N-Acetyl-D-Mannosamine:N-Acetyl-Beta-D-Glucosaminyldiphosphoundecaprenol Beta-1,4-N-Acetylmannosaminyltransferase (rxn03852_c), EC 2.4.1.187
   Undecaprenyl diphospho N-acetyl-glucosamine + UDP-N-acetyl-D-mannosamine <-> N-Acetyl-beta-D-mannosaminyl-1,4-N-acetyl-D- glucosaminyldiphosphoundecaprenol + UDP  (cytosol)

indole-3-acetate degradation
1. Anthranilate Hydroxylase (rxn17066_c), EC 1.14.12.1
   NADH-P-OR-NOP + O2 + 3 H+ + Anthranilate <-> NAD(P)+ + CO2 + NH3 + Catechol  (cytosol)

archaetidylserine and archaetidylethanolamine biosynthesis
1. rxn45744_c
   (2S)-2,3-bis{[(3R,7R,11R)-3,7,11,15-tetramethylhexadecyl]oxy}propyl phosphate + 16 Oxidized-ferredoxins <-> 2,3-Bis-O-(geranylgeranyl)glycerol 1-phosphate + 16 H+ + 16 Reduced-ferredoxins  (cytosol)
2. rxn46348_c, EC 1.3.1.101
   8 NAD(P)+ + (2S)-2,3-bis{[(3R,7R,11R)-3,7,11,15-tetramethylhexadecyl]oxy}propyl phosphate <-> 8 H+ + 2,3-Bis-O-(geranylgeranyl)glycerol 1-phosphate + 8 NADH-P-OR-NOP  (cytosol)

cellulose degradation I (cellulosome)
1. rxn46555_c
   3 H2O + Cellotetraose <-> 4 D-Glucose  (cytosol)

L-methionine biosynthesis IV (archaea)
1. rxn41427_c, EC 2.8.1.m
   3 H+ + H2S + L-Aspartate4-semialdehyde + 2 Reduced-ferredoxins <-> H2O + Homocysteine + 2 Oxidized-ferredoxins  (cytosol)

superpathway of ergosterol biosynthesis I
1. squalene synthase (rxn23431_c), EC 2.5.1.21
   2 Farnesyldiphosphate + NADH-P-OR-NOP <-> 2 PPi + H+ + Supraene + NAD(P)+  (cytosol)

hydrogen production I
1. bifurcating [FeFe] hydrogenase (rxn22535_c), EC 1.12.1.4
   NAD + 2 H2 + 2 Oxidized-ferredoxins <-> NADH + 3 H+ + 2 Reduced-ferredoxins  (cytosol)

iron reduction and absorption
1. RXN-9458.ce (rxn25583_c)
   2 Fe2+ [extracellular] <-> 2 Fe2+ [cytosol]